Valine, leucine and isoleucine degradation in Lactobacillus jensenii IM11
Subsystem of Lactobacillus jensenii IM11 (Tjmoutinho/Lactobacillus), a genome-scale metabolic model of Lactobacillus jensenii IM11. It holds 5 reactions and 2 genes.
The model file names no subsystems; reactions are grouped by the subsystem or pathway that their identifiers have in BiGG, VMH, KEGG or MetaCyc, so a group may be only a fragment of its pathway.

1. (2S,3S)-3-hydroxy-2-methylbutanoyl-CoA:NAD+ oxidoreductase (rxn02933_c), EC 1.1.1.178, 1.1.1.35
   NAD + 2-methyl-3-hydroxy-butyryl-CoA ⇌ NADH + H+ + 2-Methylacetoacetyl-CoA  (cytosol)
   Genes: 1434652_._3_._peg_._1198 or 1434652_._3_._peg_._1198

2. acetyl-CoA:propanoyl-CoA 2-C-acetyltransferase (rxn00676_c), EC 2.3.1.16, 2.3.1.9
   Acetyl-CoA + Propionyl-CoA ⇌ CoA + 2-Methylacetoacetyl-CoA  (cytosol)
   Genes: 1434652_._3_._peg_._1354

3. L-Leucine:2-oxoglutarate aminotransferase (rxn00806_c), EC 2.6.1.42, 2.6.1.6, 2.6.1.67
   2-Oxoglutarate + L-Leucine → L-Glutamate + 4MOP  (cytosol)

4. L-Isoleucine:2-oxoglutarate aminotransferase (rxn01575_c), EC 2.6.1.42
   2-Oxoglutarate + L-Isoleucine → L-Glutamate + 3MOP  (cytosol)

5. (2S,3S)-3-Hydroxy-2-methylbutanoyl-CoA hydro-liase (rxn02934_c), EC 4.2.1.17
   2-methyl-3-hydroxy-butyryl-CoA → H2O + Tiglyl-CoA  (cytosol)